Tryptophan metabolism in Escherichia coli B354
Subsystem of AGORA2 Escherichia coli B354, a genome-scale metabolic model of Escherichia coli B354, version 2.01. It holds 18 reactions and 28 genes.

reaction | equation | compartment | EC | gene rule | PMID
5-Hydroxy-L-Tryptophan Decarboxy-Lyase | 5-hydroxy-L-tryptophan + H+ => CO2 + Serotonin | cytosol | 4.1.1.28 | ECEG_RS00250 or WP_001005579.1 | -
5-Hydroxykynurenamine Decarboxy-Lyase | 5-hydroxykynurenine + H+ => 5-Hydroxykynurenamine + CO2 | cytosol | 4.1.1.28 | ECEG_RS00250 or WP_001005579.1 | -
Acetyl Coenzyme A C-Acetyltransferase | 2 Acetyl-CoA <=> Acetoacetyl-CoA + CoA | cytosol | 2.3.1.9 | (WP_000531973.1 or ECEG_RS09465 or ECEG_RS00790 or ECEG_RS08935 or WP_000438710.1) or (ECEG_RS09465 or ECEG_RS00790 or WP_000656032.1 or ECEG_RS08935 or ECEG_RS05830 or WP_000786525.1) | -
anthranilate synthase | chorismate + L-glutamine => anthranilate + L-glutamate + H+ + Pyruvate | cytosol | 4.1.3.27 | 550677.3.2719_2_5.peg or 550677.3.2720_1.peg | -
anthranilate phosphoribosyltransferase | anthranilate + 5-Phospho-alpha-D-ribose 1-diphosphate => Diphosphate + N-(5-Phospho-D-ribosyl)anthranilate | cytosol | 2.4.2.18 | 550677.3.2719_2_5.peg | -
phosphoribosylanthranilate isomerase | N-(5-Phospho-D-ribosyl)anthranilate <=> 1-(2-Carboxyphenylamino)-1-deoxy-D-ribulose 5-phosphate | cytosol | 5.3.1.24 | 550677.3.2718_9_6.peg | -
indole-3-glycerol-phosphate synthase | 1-(2-Carboxyphenylamino)-1-deoxy-D-ribulose 5-phosphate + H+ => C-(3-Indolyl)-glycerol 3-phosphate + CO2 + H2O | cytosol | 4.1.1.48 | 550677.3.2718_9_6.peg | -
tryptophan synthase (indoleglycerol phosphate) | C-(3-Indolyl)-glycerol 3-phosphate + L-serine => Glyceraldehyde 3-phosphate + H2O + L-tryptophan | cytosol | 4.2.1.20 | 550677.3.2716_10.peg or 550677.3.2717_11.peg | -
(1S,2R)-1-C-(indol-3-yl)glycerol 3-phosphate | C-(3-Indolyl)-glycerol 3-phosphate <=> Glyceraldehyde 3-phosphate + Indole | cytosol | 4.2.1.20 | (ECEG_RS13965 and ECEG_RS13970) or ECEG_RS18130 | -
tryptophan synthase (indole) | Indole + L-serine => H2O + L-tryptophan | cytosol | 4.2.1.122, 4.2.1.20 | (ECEG_RS13970 and ECEG_RS13965) or ECEG_RS18130 | -
L-Tryptophan Decarboxy-Lyase | H+ + L-tryptophan => CO2 + Tryptamine | cytosol | 4.1.1.28 | WP_001005579.1 or ECEG_RS00250 | -
Tryptophan 2-monooxygenase | O2 + L-tryptophan => CO2 + H2O + Indole-3-acetamide | cytosol | 1.13.12.3 | - | -
Tryptophanase (L-tryptophan) irreversible | H2O + L-tryptophan => Indole + Ammonium + Pyruvate | cytosol | - | - | -
anthranilate synthase 2 | chorismate + Ammonium => anthranilate + H2O + H+ + Pyruvate | cytosol | 4.1.3.27 | (ECEG_RS13955 and ECEG_RS13950) or (ECEG_RS18295 or WP_000052174.1) | -
5-(2-Formylethyl)-4,6-dihydroxypicolinate: NADP+ Oxidoreductase | 5-(beta-Formylethyl)-4,6-dihydroxypicolinate + H2O + NADP+ <=> 5-(beta-Carboxyethyl)-4,6-dihydroxypicolinate + 2 H+ + NADPH | cytosol | - | WP_000799961.1 or WP_001289165.1 or ECEG_RS02885 | -
5-(2-Formylethyl)-4,6-dihydroxypicolinate: NAD+ Oxidoreductase | 5-(beta-Formylethyl)-4,6-dihydroxypicolinate + H2O + NAD+ <=> 5-(beta-Carboxyethyl)-4,6-dihydroxypicolinate + 2 H+ + NADH | cytosol | - | ECEG_RS02885 or WP_000799961.1 or WP_001289165.1 | -
Catalase | 2 3-hydroxyanthranilate + 4 O2 => Cinnavalininate + 2 Hydrogen peroxide + 4 H+ + 2 superoxide | cytosol | 1.11.1.6 | ECEG_RS00315 or ECEG_RS12075 | -
Picolinic Acid Decarboxylase | cis,cis-2-amino-3-(3-oxoprop-1-enyl)but-2-enedioate + H+ => 2-aminomuconate 6-semialdehyde(1-) + CO2 | cytosol | 4.1.1.45 | WP_001265673.1 | -

Genes: ECEG_RS00250, WP_001005579.1, WP_000531973.1, ECEG_RS09465, ECEG_RS00790, ECEG_RS08935, WP_000438710.1, WP_000656032.1, ECEG_RS05830, WP_000786525.1, 550677.3.2719_2_5.peg, 550677.3.2720_1.peg, ECEG_RS13955, ECEG_RS13950, ECEG_RS18295, WP_000052174.1, WP_000799961.1, WP_001289165.1, ECEG_RS02885, ECEG_RS00315, ECEG_RS12075, 550677.3.2718_9_6.peg, WP_001265673.1, 550677.3.2716_10.peg, 550677.3.2717_11.peg, ECEG_RS13970, ECEG_RS13965, ECEG_RS18130